AGORA2 Streptococcus sanguinis SK115: Galactose metabolism
Organism: Streptococcus sanguinis SK115
13 reactions and 22 genes.

1. 6-phospho-beta-galactosidase, EC 3.2.1.85
   H2O + Lactose 6-phosphate <-> 6-Phospho-D-galactose + D-glucose  (cytosol)

2. 6-phospho-beta-galactosidase, EC 3.2.1.85
   H2O + Lactose 6-phosphate <-> 6-Phospho-D-galactose + beta D-glucose  (cytosol)
   Genes: WP_002899825.1 or HMPREF9382_RS10395

3. galactose-6-phosphate isomerase, EC 5.3.1.26
   6-Phospho-D-galactose <-> D-Tagatose 6-phosphate  (cytosol)
   Genes: HMPREF9382_RS10430 or HMPREF9382_RS10425

4. 3-Ketolactose galactohydrolase
   3-Ketolactose + H2O <-> 3-Keto-beta-D-galactose + beta D-glucose  (cytosol)
   Genes: WP_002907372.1 or HMPREF9382_RS02300 or WP_032916310.1 or HMPREF9382_RS03800

5. 2-dehydro-3-deoxy-6-phosphogalactonate aldolase, EC 4.1.2.21
   2-Dehydro-3-deoxy-D-galactonate 6-phosphate <-> Glyceraldehyde 3-phosphate + Pyruvate  (cytosol)
   Genes: HMPREF9382_RS03505

6. Tagatose-bisphosphate aldolase, EC 4.1.2.40
   D-Tagatose 1,6-biphosphate <-> Dihydroxyacetone phosphate + Glyceraldehyde 3-phosphate  (cytosol)
   Genes: HMPREF9382_RS02270 or HMPREF9382_RS10415

7. b-galactosidase, EC 3.2.1.23
   H2O + Lactose -> D-Galactose + D-glucose  (cytosol)
   Genes: (HMPREF9382_RS03800 or WP_032916310.1 or HMPREF9382_RS02300 or WP_002907372.1) or (HMPREF9382_RS03800 or WP_032916310.1 or HMPREF9382_RS02300 or WP_002907372.1)

8. Galactokinase, EC 2.7.1.6
   ATP + D-Galactose -> ADP + D-galactopyranose 1-phosphate + H+  (cytosol)
   Genes: HMPREF9382_RS07110 or WP_002906727.1

9. Galactose-1-Phosphate Uridylyltransferase, EC 2.7.7.10, 2.7.7.64
   D-galactopyranose 1-phosphate + H+ + UTP <-> Diphosphate + UDP-D-galactose(2-)  (cytosol)
   Genes: HMPREF9382_RS07115 or WP_002906726.1

10. UDPglucose 4-Epimerase, EC 5.1.3.2
   UDPglucose <-> UDP-D-galactose(2-)  (cytosol)
   Genes: HMPREF9382_RS01800 or WP_002907821.1 or HMPREF9382_RS01840 or HMPREF9382_RS07120

11. UDPglucose-Hexose-1-Phosphate Uridylyltransferase, EC 2.7.7.12
   D-galactopyranose 1-phosphate + UDPglucose <-> D-Glucose 1-phosphate + UDP-D-galactose(2-)  (cytosol)

12. UTP-Glucose-1-Phosphate Uridylyltransferase, EC 2.7.7.9
   D-Glucose 1-phosphate + H+ + UTP <-> Diphosphate + UDPglucose  (cytosol)
   Genes: WP_002907868.1 or HMPREF9382_RS01625

13. 1,4-Lactone hydroxyacylhydrolase
   1,4-Lactone + H2O <-> 4-Hydroxyacid + H+  (cytosol)
   Genes: WP_002907631.1